Phenylalanine, tyrosine and tryptophan biosynthesis in Clostridium sp. SN20
Subsystem of 1776383.0 (lanl/friendlyNets), a genome-scale metabolic model of Clostridium sp. SN20. It holds 13 reactions and 11 genes.
The model file names no subsystems; reactions are grouped by the subsystem or pathway that their identifiers have in BiGG, VMH, KEGG or MetaCyc, so a group may be only a fragment of its pathway.

1. (1S,2R)-1-C-(indol-3-yl)glycerol 3-phosphate D-glyceraldehyde-3-phosphate-lyase (rxn01682_c0), EC 4.1.2.8, 4.2.1.20
   Indoleglycerol phosphate <=> Glyceraldehyde3-phosphate + indol  (cytosol)
   Genes: WP_268063044.1

2. L-serine hydro-lyase (adding indole; L-tryptophan-forming) (rxn00474_c0), EC 4.2.1.122, 4.2.1.20
   L-Serine + indol => H2O + L-Tryptophan  (cytosol)
   Genes: WP_268063044.1

3. ATP:shikimate 3-phosphotransferase (rxn01739_c0), EC 2.7.1.71
   Shikimate + ATP => 3-phosphoshikimate + ADP + H+  (cytosol)
   Genes: WP_268061666.1

4. Phosphoenolpyruvate:3-phosphoshikimate 5-O-(1-carboxyvinyl)-transferase (rxn02476_c0), EC 2.5.1.19
   Phosphoenolpyruvate + 3-phosphoshikimate <=> Phosphate + 5-O--1-Carboxyvinyl-3-phosphoshikimate  (cytosol)
   Genes: WP_268061662.1

5. 5-O-(1-Carboxyvinyl)-3-phosphoshikimate phosphate-lyase (chorismate-forming) (rxn01255_c0), EC 4.2.3.5
   5-O--1-Carboxyvinyl-3-phosphoshikimate => Phosphate + Chorismate  (cytosol)
   Genes: WP_268061663.1

6. Chorismate pyruvatemutase (rxn01256_c0), EC 5.4.99.5
   Chorismate => Prephenate  (cytosol)
   Genes: WP_268061664.1 or WP_268061664.1

7. Prephenate:NAD+ oxidoreductase(decarboxylating) (rxn01268_c0), EC 1.3.1.12
   Prephenate + NAD => p-hydroxyphenylpyruvate + NADH + CO2  (cytosol)
   Genes: WP_268061660.1 or WP_268061662.1

8. Prephenate:NADP+ oxidoreductase(decarboxylating) (rxn01269_c0), EC 1.3.1.13
   NADP + Prephenate => NADPH + CO2 + p-hydroxyphenylpyruvate  (cytosol)
   Genes: WP_268061660.1

9. prephenate hydro-lyase (decarboxylating; phenylpyruvate-forming) (rxn01000_c0), EC 4.2.1.51, 4.2.1.91
   H+ + Prephenate => Phenylpyruvate + H2O + CO2  (cytosol)
   Genes: WP_268061664.1 or WP_268061664.1

10. Shikimate:NADP+ 3-oxidoreductase (rxn01740_c0), EC 1.1.1.25, 1.1.1.282
   NADP + Shikimate <=> 3-Dehydroshikimate + NADPH + H+  (cytosol)
   Genes: WP_268061665.1

11. Phosphoenolpyruvate:D-erythrose-4-phosphate C-(1-carboxyvinyl)transferase (phosphate hydrolysing, 2-carboxy-2-oxoethyl-forming) (rxn01332_c0), EC 2.5.1.54, 4.1.2.15
   H2O + Phosphoenolpyruvate + D-Erythrose4-phosphate => Phosphate + DAHP  (cytosol)
   Genes: WP_268062076.1 or WP_268061659.1

12. 2-Dehydro-3-deoxy-D-arabino-heptonate 7-phosphate phosphate-lyase (cyclyzing) (rxn02212_c0), EC 4.2.3.4
   DAHP => 5-Dehydroquinate + Phosphate  (cytosol)
   Genes: WP_268061661.1

13. 3-Dehydroquinate hydro-lyase (rxn02213_c0), EC 4.2.1.10
   5-Dehydroquinate => H2O + 3-Dehydroshikimate  (cytosol)
   Genes: WP_268061667.1